Microbial metabolism in diverse environments - Corynebacterium jeikeium
KEGG pathway cjk01120
Organism: Corynebacterium jeikeium (Prokaryotes > Bacteria > Actinomycetota > Corynebacterium)
Projected from a reference pathway through KEGG orthologs, so not all of it need apply to this organism.
Class: Pathway map

Pentose phosphate pathway (Pentose phosphate cycle) (module M00004, complete in this genome)
Step 1: beta-D-Glucose 6-phosphate <=> D-Glucono-1,5-lactone 6-phosphate. beta-D-Glucose 6-phosphate + NADP+ <=> D-Glucono-1,5-lactone 6-phosphate + NADPH + H+ (R02736, EC 1.1.1.363, 1.1.1.49). Catalysed by glucose-6-phosphate 1-dehydrogenase: zwf (jk0994). Alternatively: beta-D-Glucose 6-phosphate + NAD+ <=> D-Glucono-1,5-lactone 6-phosphate + NADH + H+ (R10907, EC 1.1.1.363). Catalysed by glucose-6-phosphate 1-dehydrogenase: zwf.
Step 2: D-Glucono-1,5-lactone 6-phosphate <=> 6-Phospho-D-gluconate. D-Glucono-1,5-lactone 6-phosphate + H2O <=> 6-Phospho-D-gluconate (R02035, EC 3.1.1.31). Catalysed by 6-phosphogluconolactonase: pgl (jk0996).
Step 3: 6-Phospho-D-gluconate <=> D-Ribulose 5-phosphate. 6-Phospho-D-gluconate + NADP+ <=> D-Ribulose 5-phosphate + CO2 + NADPH + H+ (R01528, EC 1.1.1.44). Catalysed by 6-phosphogluconate dehydrogenase: gnd (jk0912). Alternatively: 6-Phospho-D-gluconate + NAD+ <=> D-Ribulose 5-phosphate + CO2 + NADH + H+ (R10221, EC 1.1.1.343). Catalysed by 6-phosphogluconate dehydrogenase: gnd.
Step 4: D-Ribulose 5-phosphate <=> D-Xylulose 5-phosphate (R01529, EC 5.1.3.1). Catalysed by ribulose-phosphate 3-epimerase: rpe (jk1011).
Step 5: From the product of step 3: D-Ribulose 5-phosphate <=> D-Ribose 5-phosphate. D-Ribose 5-phosphate <=> D-Ribulose 5-phosphate (R01056, EC 5.3.1.6). Catalysed by ribose 5-phosphate isomerase B: rpi (jk0541).
Step 6: D-Ribose 5-phosphate + D-Xylulose 5-phosphate <=> Sedoheptulose 7-phosphate + D-Glyceraldehyde 3-phosphate. Sedoheptulose 7-phosphate + D-Glyceraldehyde 3-phosphate <=> D-Ribose 5-phosphate + D-Xylulose 5-phosphate (R01641, EC 2.2.1.1). Catalysed by transketolase: tkt (jk0992).
Step 7: Sedoheptulose 7-phosphate + D-Glyceraldehyde 3-phosphate <=> D-Erythrose 4-phosphate + D-Fructose 6-phosphate (R08575, EC 2.2.1.2). Catalysed by transaldolase: tal (jk0993).
Step 8: D-Erythrose 4-phosphate + D-Xylulose 5-phosphate <=> D-Fructose 6-phosphate + D-Glyceraldehyde 3-phosphate. D-Fructose 6-phosphate + D-Glyceraldehyde 3-phosphate <=> D-Erythrose 4-phosphate + D-Xylulose 5-phosphate (R01067, EC 2.2.1.1). Catalysed by transketolase: tkt.
Step 9: D-Fructose 6-phosphate <=> alpha-D-Glucose 6-phosphate. alpha-D-Glucose 6-phosphate <=> D-Fructose 6-phosphate (R13199, EC 5.3.1.9). Catalysed by glucose-6-phosphate isomerase: pgi (jk0449).
Step 10: alpha-D-Glucose 6-phosphate <=> beta-D-Glucose 6-phosphate (R02739, EC 5.3.1.9). Catalysed by glucose-6-phosphate isomerase: pgi.

Methylcitrate cycle (module M00982, complete in this genome)
Step 1: Oxaloacetate + Propanoyl-CoA <=> 2-Methylcitrate. 2-Methylcitrate + CoA <=> Propanoyl-CoA + Oxaloacetate + H2O (R00931, EC 2.3.3.5). Catalysed by 2-methylcitrate synthase: prpC (jk1665).
Step 2: 2-Methylcitrate <=> 2-Methyl-trans-aconitate. Reaction R11263. No gene is listed for this step.
Step 3: 2-Methyl-trans-aconitate <=> (Z)-But-2-ene-1,2,3-tricarboxylate. Reaction R11264. No gene is listed for this step.
* Alternative to steps 2-3: 2-Methylcitrate <=> (Z)-But-2-ene-1,2,3-tricarboxylate. 2-Methylcitrate <=> (Z)-But-2-ene-1,2,3-tricarboxylate + H2O (R04424, EC 4.2.1.79). Catalysed by 2-methylcitrate dehydratase: prpD (jk1666).
Step 4: (Z)-But-2-ene-1,2,3-tricarboxylate <=> (2S,3R)-3-Hydroxybutane-1,2,3-tricarboxylate. (2S,3R)-3-Hydroxybutane-1,2,3-tricarboxylate <=> (Z)-But-2-ene-1,2,3-tricarboxylate + H2O (R04425, EC 4.2.1.99). Catalysed by aconitate hydratase A / 2-methylisocitrate dehydratase: acn (jk0969).
Step 5: (2S,3R)-3-Hydroxybutane-1,2,3-tricarboxylate <=> Succinate. (2S,3R)-3-Hydroxybutane-1,2,3-tricarboxylate <=> Pyruvate + Succinate (R00409, EC 4.1.3.30). Catalysed by isocitrate/methylisocitrate lyase: aceA (jk1933).
Step 6: Succinate <=> Fumarate. Quinone + Succinate <=> Hydroquinone + Fumarate (R02164, EC 1.3.5.1). Catalysed by succinate dehydrogenase flavoprotein subunit: sdhA (jk1928); succinate dehydrogenase iron-sulfur subunit: sdhB (jk1927); succinate dehydrogenase cytochrome b subunit: sdhC (jk1929).
Step 7: Fumarate <=> (S)-Malate. (S)-Malate <=> Fumarate + H2O (R01082, EC 4.2.1.2). Catalysed by fumarate hydratase, class II: fum (jk1454).
Step 8: (S)-Malate <=> Oxaloacetate. (S)-Malate + NAD+ <=> Oxaloacetate + NADH + H+ (R00342, EC 1.1.1.37). Catalysed by malate dehydrogenase: mdh (jk0548). Alternatively: (S)-Malate + Quinone <=> Oxaloacetate + Hydroquinone (R00361, EC 1.1.5.4). Catalysed by malate dehydrogenase (quinone): mqo (jk1151).

Phosphate acetyltransferase-acetate kinase pathway, acetyl-CoA => acetate (module M00579, complete in this genome)
Step 1: Acetyl-CoA <=> Acetyl phosphate. Acetyl-CoA + Orthophosphate <=> CoA + Acetyl phosphate (R00230, EC 2.3.1.8). Catalysed by phosphate acetyltransferase: pta (jk0250).
Step 2: Acetyl phosphate <=> Acetate. ATP + Acetate <=> ADP + Acetyl phosphate (R00315, EC 2.7.2.1). Catalysed by acetate kinase: ack (jk0251).

Reductive pentose phosphate cycle (Calvin cycle) (module M00165, partly present)
Step 1: CO2 + D-Ribulose 1,5-bisphosphate <=> 3-Phospho-D-glycerate. Reaction R00024. No gene is listed for this step.
Step 2: 3-Phospho-D-glycerate <=> 3-Phospho-D-glyceroyl phosphate. ATP + 3-Phospho-D-glycerate <=> ADP + 3-Phospho-D-glyceroyl phosphate (R01512, EC 2.7.2.3). Catalysed by phosphoglycerate kinase: pgk (jk1000).
Step 3: 3-Phospho-D-glyceroyl phosphate <=> D-Glyceraldehyde 3-phosphate. D-Glyceraldehyde 3-phosphate + Orthophosphate + NAD+ <=> 3-Phospho-D-glyceroyl phosphate + NADH + H+ (R01061, EC 1.2.1.12). Catalysed by glyceraldehyde 3-phosphate dehydrogenase (phosphorylating): gapX (jk0882), gapA (jk1001).
Step 4: D-Glyceraldehyde 3-phosphate <=> Glycerone phosphate (R01015, EC 5.3.1.1). Catalysed by triosephosphate isomerase (TIM): tpi (jk0999).
Step 5: D-Glyceraldehyde 3-phosphate + Glycerone phosphate <=> D-Fructose 1,6-bisphosphate. D-Fructose 1,6-bisphosphate <=> Glycerone phosphate + D-Glyceraldehyde 3-phosphate (R01068, EC 4.1.2.13). Catalysed by fructose-bisphosphate aldolase, class II: fda (jk0216).
Step 6: D-Fructose 1,6-bisphosphate <=> D-Fructose 6-phosphate. D-Fructose 1,6-bisphosphate + H2O <=> D-Fructose 6-phosphate + Orthophosphate (R00762, EC 3.1.3.11). Catalysed by fructose-1,6-bisphosphatase II: fbp (jk1453).
Step 7: D-Fructose 6-phosphate + D-Glyceraldehyde 3-phosphate <=> D-Erythrose 4-phosphate + D-Xylulose 5-phosphate. Reaction R01067 (tkt), as in step 8 of module M00004.
Step 8: D-Erythrose 4-phosphate + Glycerone phosphate <=> Sedoheptulose 1,7-bisphosphate. Sedoheptulose 1,7-bisphosphate <=> Glycerone phosphate + D-Erythrose 4-phosphate (R01829, EC 4.1.2.13). Catalysed by fructose-bisphosphate aldolase, class II: fda.
Step 9: From the product of step 7: D-Erythrose 4-phosphate + D-Fructose 6-phosphate <=> Sedoheptulose 7-phosphate + D-Glyceraldehyde 3-phosphate. Reaction R08575 (tal), as in step 7 of module M00004.
Step 10: From the product of step 8: Sedoheptulose 1,7-bisphosphate <=> Sedoheptulose 7-phosphate. Reaction R01845. No gene is listed for this step.
Step 11: Sedoheptulose 7-phosphate + D-Glyceraldehyde 3-phosphate <=> D-Ribose 5-phosphate + D-Xylulose 5-phosphate. Reaction R01641 (tkt), as in step 6 of module M00004.
Step 12: D-Ribose 5-phosphate <=> D-Ribulose 5-phosphate. Reaction R01056 (rpi), as in step 5 of module M00004.
Step 13: From the product of step 11: D-Xylulose 5-phosphate <=> D-Ribulose 5-phosphate. Reaction R01529 (rpe), as in step 4 of module M00004.
Step 14: D-Ribulose 5-phosphate <=> D-Ribulose 1,5-bisphosphate. Reaction R01523. No gene is listed for this step.

Assimilatory sulfate reduction, sulfate => H2S (module M00176, partly present)
Step 1: Sulfate <=> Adenylyl sulfate. ATP + Sulfate <=> Diphosphate + Adenylyl sulfate (R00529, EC 2.7.7.4). Catalysed by sulfate adenylyltransferase subunit 1: cysN (jk0247); sulfate adenylyltransferase subunit 2: cysD (jk0246).
Step 2: Adenylyl sulfate <=> 3'-Phosphoadenylyl sulfate. Reaction R00509. No gene is listed for this step.
Step 3: 3'-Phosphoadenylyl sulfate <=> Sulfite. Thioredoxin + 3'-Phosphoadenylyl sulfate <=> Thioredoxin disulfide + Sulfite + Adenosine 3',5'-bisphosphate (R02021, EC 1.8.4.8). Catalysed by phosphoadenosine phosphosulfate reductase: cysH (jk0245).
Step 4: Sulfite <=> Hydrogen sulfide. Hydrogen sulfide + 6 Oxidized ferredoxin + 3 H2O <=> Sulfite + 6 Reduced ferredoxin + 6 H+ (R00859, EC 1.8.7.1). Catalysed by sulfite reductase (ferredoxin): cysI (jk0243).

Further reactions
* Acetyl-CoA <=> Malonyl-CoA. ATP + Acetyl-CoA + HCO3- <=> ADP + Orthophosphate + Malonyl-CoA (R00742, EC 6.4.1.2). Catalysed by acetyl-CoA/propionyl-CoA/long-chain acyl-CoA carboxylase, biotin carboxylase, biotin carboxyl carrier protein: accBC3 (jk0405), accBC2 (jk1669).
* 3-Hydroxypropionyl-CoA <=> Propenoyl-CoA. 3-Hydroxypropionyl-CoA <=> Propenoyl-CoA + H2O (R03045, EC 4.2.1.17). Catalysed by enoyl-CoA hydratase: echA1 (jk0395); 3-hydroxyacyl-CoA dehydrogenase / enoyl-CoA hydratase / 3-hydroxybutyryl-CoA epimerase: fadB1 (jk0159).
* Propanoyl-CoA <=> (S)-Methylmalonyl-CoA. ATP + Propanoyl-CoA + HCO3- <=> ADP + Orthophosphate + (S)-Methylmalonyl-CoA (R01859, EC 6.4.1.3). Catalysed by acetyl-CoA/propionyl-CoA/long-chain acyl-CoA carboxylase, biotin carboxylase, biotin carboxyl carrier protein: accBC3, accBC2; propionyl-CoA/long-chain acyl-CoA carboxylase carboxyl transferase subunit: accD2 (jk1662).
* Crotonoyl-CoA <=> (S)-3-Hydroxybutanoyl-CoA. (S)-3-Hydroxybutanoyl-CoA <=> Crotonoyl-CoA + H2O (R03026, EC 4.2.1.17). Catalysed by enoyl-CoA hydratase: echA1; 3-hydroxyacyl-CoA dehydrogenase / enoyl-CoA hydratase / 3-hydroxybutyryl-CoA epimerase: fadB1.
* (S)-3-Hydroxybutanoyl-CoA <=> Acetoacetyl-CoA. (S)-3-Hydroxybutanoyl-CoA + NAD+ <=> Acetoacetyl-CoA + NADH + H+ (R01975, EC 1.1.1.35). Catalysed by 3-hydroxyacyl-CoA dehydrogenase / enoyl-CoA hydratase / 3-hydroxybutyryl-CoA epimerase: fadB1.
* Acetoacetyl-CoA <=> Acetyl-CoA. 2 Acetyl-CoA <=> CoA + Acetoacetyl-CoA (R00238, EC 2.3.1.9). Catalysed by acetyl-CoA C-acetyltransferase: fadA1 (jk0160), fadA2 (jk0823), fadA3 (jk1543).
* Phosphoenolpyruvate <=> Oxaloacetate. Orthophosphate + Oxaloacetate <=> H2O + Phosphoenolpyruvate + CO2 (R00345, EC 4.1.1.31). Catalysed by phosphoenolpyruvate carboxylase: ppc (jk0998).
* 2-Oxoglutarate <=> Isocitrate. Isocitrate + NADP+ <=> 2-Oxoglutarate + CO2 + NADPH + H+ (R00267, EC 1.1.1.42). Catalysed by isocitrate dehydrogenase: icd (jk1693).
* Isocitrate <=> cis-Aconitate. Isocitrate <=> cis-Aconitate + H2O (R01900, EC 4.2.1.3). Catalysed by aconitate hydratase: acn.
* cis-Aconitate <=> Citrate. Citrate <=> cis-Aconitate + H2O (R01325, EC 4.2.1.3). Catalysed by aconitate hydratase: acn.
* Oxaloacetate + Acetyl-CoA <=> Citrate. Citrate + CoA <=> Acetyl-CoA + H2O + Oxaloacetate (R00351, EC 2.3.3.1, 2.3.3.5). Catalysed by citrate synthase: gltA (jk0426); 2-methylcitrate synthase: prpC.
* Isocitrate <=> Oxalosuccinate. Isocitrate + NADP+ <=> Oxalosuccinate + NADPH + H+ (R01899, EC 1.1.1.42). Catalysed by isocitrate dehydrogenase: icd.
* Oxalosuccinate <=> 2-Oxoglutarate. Oxalosuccinate <=> 2-Oxoglutarate + CO2 (R00268, EC 1.1.1.42). Catalysed by isocitrate dehydrogenase: icd.
* 2-Oxoglutarate <=> L-Glutamate. L-Glutamate + NADP+ + H2O <=> 2-Oxoglutarate + Ammonia + NADPH + H+ (R00248, EC 1.4.1.13, 1.4.1.4). Catalysed by glutamate dehydrogenase (NADP+): gdh (jk1192); glutamate synthase (NADPH) large chain: gltB (jk0076); glutamate synthase (NADPH) small chain: gltD (jk0077).
* 5-Oxopentanoate <=> Glutarate. 5-Oxopentanoate + NAD+ + H2O <=> Glutarate + NADH + H+ (R02401, EC 1.2.1.20). Catalysed by succinate-semialdehyde dehydrogenase / glutarate-semialdehyde dehydrogenase: jk0450, jk1473.
* Glutaryl-CoA <=> Crotonoyl-CoA. Glutaryl-CoA + Electron-transferring flavoprotein <=> Crotonoyl-CoA + Reduced electron-transferring flavoprotein + CO2 (R02488, EC 1.3.8.6). Catalysed by glutaryl-CoA dehydrogenase: fadE1 (jk0194).
* Glycine <=> L-Serine. 5,10-Methylenetetrahydrofolate + Glycine + H2O <=> Tetrahydrofolate + L-Serine (R00945, EC 2.1.2.1). Catalysed by glycine hydroxymethyltransferase: glyA (jk1465).
* 2-Phospho-D-glycerate <=> Phosphoenolpyruvate. 2-Phospho-D-glycerate <=> Phosphoenolpyruvate + H2O (R00658, EC 4.2.1.11). Catalysed by enolase 1/2/3: eno (jk1483).
* 2-(1,2-Epoxy-1,2-dihydrophenyl)acetyl-CoA <=> 2-Oxepin-2(3H)-ylideneacetyl-CoA (R09837, EC 5.3.3.18). Catalysed by 2-(1,2-epoxy-1,2-dihydrophenyl)acetyl-CoA isomerase: echA3 (jk1463).
* 3-Oxo-5,6-dehydrosuberyl-CoA <=> 5-Carboxy-2-pentenoyl-CoA. 3-Oxo-5,6-dehydrosuberyl-CoA + CoA <=> 5-Carboxy-2-pentenoyl-CoA + Acetyl-CoA (R09839, EC 2.3.1.223). Catalysed by 2-(1,2-epoxy-1,2-dihydrophenyl)acetyl-CoA isomerase: echA3.
* 5-Carboxy-2-pentenoyl-CoA <=> (3S)-3-Hydroxyadipyl-CoA. 5-Carboxy-2-pentenoyl-CoA + H2O <=> (3S)-3-Hydroxyadipyl-CoA (R06942, EC 4.2.1.17). Catalysed by enoyl-CoA hydratase: echA1; 3-hydroxyacyl-CoA dehydrogenase / enoyl-CoA hydratase / 3-hydroxybutyryl-CoA epimerase: fadB1.
* (3S)-3-Hydroxyadipyl-CoA <=> 3-Oxoadipyl-CoA. (3S)-3-Hydroxyadipyl-CoA + NAD+ <=> 3-Oxoadipyl-CoA + NADH + H+ (R06941, EC 1.1.1.157, 1.1.1.35). Catalysed by 3-hydroxybutyryl-CoA dehydrogenase: fadB2 (jk0588); 3-hydroxyacyl-CoA dehydrogenase / enoyl-CoA hydratase / 3-hydroxybutyryl-CoA epimerase: fadB1.
* Formate + Tetrahydrofolate <=> 10-Formyltetrahydrofolate. Tetrahydrofolate + Formate + ATP <=> ADP + Orthophosphate + 10-Formyltetrahydrofolate (R00943, EC 6.3.4.3). Catalysed by formate--tetrahydrofolate ligase: fhs (jk0881).
* 10-Formyltetrahydrofolate <=> 5,10-Methenyltetrahydrofolate. 5,10-Methenyltetrahydrofolate + H2O <=> 10-Formyltetrahydrofolate + H+ (R01655, EC 3.5.4.9). Catalysed by methylenetetrahydrofolate dehydrogenase (NADP+) / methenyltetrahydrofolate cyclohydrolase: jk1697.
* 5,10-Methenyltetrahydrofolate <=> 5,10-Methylenetetrahydrofolate. 5,10-Methylenetetrahydrofolate + NADP+ <=> 5,10-Methenyltetrahydrofolate + NADPH (R01220, EC 1.5.1.5). Catalysed by methylenetetrahydrofolate dehydrogenase (NADP+) / methenyltetrahydrofolate cyclohydrolase: jk1697.
* 5,10-Methylenetetrahydrofolate <=> 5-Methyltetrahydrofolate. 5-Methyltetrahydrofolate + NAD+ <=> 5,10-Methylenetetrahydrofolate + NADH + H+ (R07168, EC 1.5.1.54). Catalysed by methylenetetrahydrofolate reductase (NADH): metF (jk0737).
* (2R)-3-Sulfolactate <=> 3-Sulfopyruvate. (2R)-3-Sulfolactate + NAD+ <=> 3-Sulfopyruvate + NADH + H+ (R07136, EC 1.1.1.37). Catalysed by malate dehydrogenase: mdh.
* L-Aspartate <=> 4-Phospho-L-aspartate. ATP + L-Aspartate <=> ADP + 4-Phospho-L-aspartate (R00480, EC 2.7.2.4). Catalysed by aspartate kinase: lysC (jk1998).
* 4-Phospho-L-aspartate <=> L-Aspartate 4-semialdehyde. L-Aspartate 4-semialdehyde + Orthophosphate + NADP+ <=> 4-Phospho-L-aspartate + NADPH + H+ (R02291, EC 1.2.1.11). Catalysed by aspartate-semialdehyde dehydrogenase: asd (jk1997).
* D-Fructose 6-phosphate <=> D-Fructose 1,6-bisphosphate. ATP + D-Fructose 6-phosphate <=> ADP + D-Fructose 1,6-bisphosphate (R00756, EC 2.7.1.11). Catalysed by ATP-dependent phosphofructokinase / diphosphate-dependent phosphofructokinase: unnamed protein product (jk1308).
* Acetaldehyde <=> Acetate. Acetaldehyde + NADP+ + H2O <=> Acetate + NADPH + H+ (R00711, EC 1.2.1.-). Catalysed by aldehyde dehydrogenase: aldA (jk0202).
* Succinate <=> Succinyl-CoA. Succinyl-CoA + Acetate <=> Acetyl-CoA + Succinate (R10343, EC 2.8.3.18). Catalysed by succinyl-CoA:acetate CoA-transferase: cat1 (jk0384).
* (S)-Malate <=> Glyoxylate. (S)-Malate + CoA <=> Acetyl-CoA + H2O + Glyoxylate (R00472, EC 2.3.3.9). Catalysed by malate synthase: aceB (jk1932).
* Pyruvate <=> Phosphoenolpyruvate. ATP + Pyruvate <=> ADP + Phosphoenolpyruvate (R00200, EC 2.7.1.40). Catalysed by pyruvate kinase: jk0772, pyk (jk0801).
* Pyruvate <=> Acetyl-CoA. Pyruvate + CoA + NAD+ <=> Acetyl-CoA + CO2 + NADH + H+ (R00209, EC 1.2.1.104). Catalysed by pyruvate dehydrogenase E1 component: aceE (jk0661); dihydrolipoyl dehydrogenase: lpd (jk1936); pyruvate dehydrogenase E2 component (dihydrolipoyllysine-residue acetyltransferase): sucB (jk0707).
* Succinate semialdehyde <=> Succinate. Succinate semialdehyde + NAD+ + H2O <=> Succinate + NADH + H+ (R00713, EC 1.2.1.16). Catalysed by succinate-semialdehyde dehydrogenase / glutarate-semialdehyde dehydrogenase: jk0450, jk1473.
* Succinate semialdehyde <=> Succinate. Succinate semialdehyde + NADP+ + H2O <=> Succinate + NADPH + H+ (R00714, EC 1.2.1.16, 1.2.1.79). Catalysed by succinate-semialdehyde dehydrogenase / glutarate-semialdehyde dehydrogenase: jk0450, jk1473.
* (S)-3-Hydroxybutanoyl-CoA <=> Acetoacetyl-CoA. (S)-3-Hydroxybutanoyl-CoA + NADP+ <=> Acetoacetyl-CoA + NADPH + H+ (R01976, EC 1.1.1.157). Catalysed by 3-hydroxybutyryl-CoA dehydrogenase: fadB2.
* Oxaloacetate <=> Phosphoenolpyruvate. GTP + Oxaloacetate <=> GDP + Phosphoenolpyruvate + CO2 (R00431, EC 4.1.1.32). Catalysed by phosphoenolpyruvate carboxykinase (GTP): pck (jk0151).
* Oxaloacetate <=> Phosphoenolpyruvate. ITP + Oxaloacetate <=> IDP + Phosphoenolpyruvate + CO2 (R00726, EC 4.1.1.32). Catalysed by phosphoenolpyruvate carboxykinase (GTP): pck.
* L-Glutamate <=> L-Glutamine. 2 L-Glutamate + NADP+ <=> L-Glutamine + 2-Oxoglutarate + NADPH + H+ (R00114, EC 1.4.1.13). Catalysed by glutamate synthase (NADPH) large chain: gltB; glutamate synthase (NADPH) small chain: gltD.
* 2-Oxoglutarate <=> Succinyl-CoA. 2-Oxoglutarate + CoA + NAD+ <=> Succinyl-CoA + CO2 + NADH + H+ (R08549, EC 1.2.1.105). Catalysed by dihydrolipoyl dehydrogenase: lpd; multifunctional 2-oxoglutarate metabolism enzyme: sucA (jk1373).
* L-Glutamate <=> L-Glutamyl-tRNA(Glu). tRNA(Glu) + L-Glutamate + ATP <=> L-Glutamyl-tRNA(Glu) + Diphosphate + AMP (R05578, EC 6.1.1.17). Catalysed by glutamyl-tRNA synthetase: gltS (jk1281), gltX (jk2018).
* L-Glutamyl-tRNA(Glu) <=> (S)-4-Amino-5-oxopentanoate. L-Glutamyl-tRNA(Glu) + NADPH + H+ <=> (S)-4-Amino-5-oxopentanoate + tRNA(Glu) + NADP+ (R04109, EC 1.2.1.70). Catalysed by glutamyl-tRNA reductase: hemA (jk1902).
* (S)-4-Amino-5-oxopentanoate <=> 5-Aminolevulinate. 5-Aminolevulinate <=> (S)-4-Amino-5-oxopentanoate (R02272, EC 5.4.3.8). Catalysed by glutamate-1-semialdehyde 2,1-aminomutase: hemL (jk1895).
* 5-Aminolevulinate <=> Porphobilinogen. 2 5-Aminolevulinate <=> Porphobilinogen + 2 H2O (R00036, EC 4.2.1.24). Catalysed by porphobilinogen synthase: hemB (jk1899).
* Porphobilinogen <=> Hydroxymethylbilane. 4 Porphobilinogen + H2O <=> Hydroxymethylbilane + 4 Ammonia (R00084, EC 2.5.1.61). Catalysed by hydroxymethylbilane synthase: hemC (jk1901).
* Hydroxymethylbilane <=> Uroporphyrinogen III. Hydroxymethylbilane <=> Uroporphyrinogen III + H2O (R03165, EC 4.2.1.75). Catalysed by uroporphyrinogen III methyltransferase / synthase: hemD (jk1900).
* Uroporphyrinogen III <=> Precorrin 2. 2 S-Adenosyl-L-methionine + Uroporphyrinogen III <=> 2 S-Adenosyl-L-homocysteine + Precorrin 2 (R03194, EC 2.1.1.107). Catalysed by uroporphyrin-III C-methyltransferase: cobA (jk1149); uroporphyrinogen III methyltransferase / synthase: hemD.
* Isocitrate <=> Glyoxylate. Isocitrate <=> Succinate + Glyoxylate (R00479, EC 4.1.3.1). Catalysed by isocitrate/methylisocitrate lyase: aceA.
* 3-Phospho-D-glycerate <=> 3-Phosphonooxypyruvate. 3-Phospho-D-glycerate + NAD+ <=> 3-Phosphonooxypyruvate + NADH + H+ (R01513, EC 1.1.1.95). Catalysed by D-3-phosphoglycerate dehydrogenase / 2-oxoglutarate reductase: serA (jk1291).
* D-Fructose 6-phosphate <=> D-Fructose 1,6-bisphosphate. Diphosphate + D-Fructose 6-phosphate <=> Orthophosphate + D-Fructose 1,6-bisphosphate (R00764, EC 2.7.1.90). Catalysed by ATP-dependent phosphofructokinase / diphosphate-dependent phosphofructokinase: unnamed protein product.
* D-Ribose 5-phosphate <=> 5-Phospho-alpha-D-ribose 1-diphosphate. ATP + D-Ribose 5-phosphate <=> AMP + 5-Phospho-alpha-D-ribose 1-diphosphate (R01049, EC 2.7.6.1). Catalysed by ribose-phosphate pyrophosphokinase: prsA (jk1493).
* L-Serine <=> O-Acetyl-L-serine. L-Serine + Acetyl-CoA <=> O-Acetyl-L-serine + CoA (R00586, EC 2.3.1.30). Catalysed by serine O-acetyltransferase: cysE (jk0393).
* Hydrogen sulfide + O-Acetyl-L-serine <=> Acetate + L-Cysteine. O-Acetyl-L-serine + Hydrogen sulfide <=> L-Cysteine + Acetate (R00897, EC 2.5.1.47). Catalysed by cysteine synthase: cysK (jk0394).
* L-Serine <=> 5,10-Methylenetetrahydromethanopterin. L-Serine + 5,6,7,8-Tetrahydromethanopterin <=> 5,10-Methylenetetrahydromethanopterin + Glycine + H2O (R09099, EC 2.1.2.1). Catalysed by glycine hydroxymethyltransferase: glyA.
* 2-Phospho-D-glycerate <=> 3-Phospho-D-glycerate (R01518, EC 5.4.2.11). Catalysed by 2,3-bisphosphoglycerate-dependent phosphoglycerate mutase: gpmA (jk1912).
* alpha-D-Glucose 6-phosphate <=> beta-D-Fructose 6-phosphate (R02740, EC 5.3.1.9). Catalysed by glucose-6-phosphate isomerase: pgi.
* 3-Fumarylpyruvate <=> Fumarate + Pyruvate. 3-Fumarylpyruvate + H2O <=> Fumarate + Pyruvate (R01085, EC 3.7.1.5). Catalysed by acylpyruvate hydrolase: jk0312.
* D-Gluconic acid <=> 6-Phospho-D-gluconate. ATP + D-Gluconic acid <=> ADP + 6-Phospho-D-gluconate (R01737, EC 2.7.1.12). Catalysed by gluconokinase: gntK (jk0381).
* L-Aspartate 4-semialdehyde <=> (2S,4S)-4-Hydroxy-2,3,4,5-tetrahydrodipicolinate. L-Aspartate 4-semialdehyde + Pyruvate <=> (2S,4S)-4-Hydroxy-2,3,4,5-tetrahydrodipicolinate + H2O (R10147, EC 4.3.3.7). Catalysed by 4-hydroxy-tetrahydrodipicolinate synthase: dapA (jk1129).
* 3-Hydroxypimeloyl-CoA <=> 3-Oxopimeloyl-CoA. 3-Hydroxypimeloyl-CoA + NAD+ <=> 3-Oxopimeloyl-CoA + NADH + H+ (R05305, EC 1.1.1.35). Catalysed by 3-hydroxyacyl-CoA dehydrogenase / enoyl-CoA hydratase / 3-hydroxybutyryl-CoA epimerase: fadB1.
* Ammonia <=> L-Glutamine. ATP + L-Glutamate + Ammonia <=> ADP + Orthophosphate + L-Glutamine (R00253, EC 6.3.1.2). Catalysed by glutamine synthetase: glnA2 (jk0675), glnA1 (jk0702).
* Acrylic acid <=> Acrylamide. Acrylic acid + Ammonia <=> Acrylamide + H2O (R05551, EC 3.5.1.4). Catalysed by amidase: jk0118, jk0917.
* 3'-Phosphoadenylyl sulfate <=> Adenylyl sulfate. 3'-Phosphoadenylyl sulfate + H2O <=> Adenylyl sulfate + Orthophosphate (R00508, EC 3.1.3.7). Catalysed by 3'(2'), 5'-bisphosphate nucleotidase: cysQ (jk0444).
* O-Succinyl-L-homoserine + Hydrogen sulfide <=> L-Homocysteine + Succinate (R01288, EC 2.5.1.48). Catalysed by cystathionine gamma-synthase: metB (jk0055).
* Thiosulfate <=> Sulfite. Thiosulfate + Cyanide ion <=> Sulfite + Thiocyanate (R01931, EC 2.8.1.1). Catalysed by thiosulfate/3-mercaptopyruvate sulfurtransferase: sseB (jk0205), sseA (jk1668).
* D-Glucose 1-phosphate <=> UDP-glucose. UTP + D-Glucose 1-phosphate <=> Diphosphate + UDP-glucose (R00289, EC 2.7.7.9). Catalysed by UTP--glucose-1-phosphate uridylyltransferase: galU (jk1525).
* UDP-glucose <=> UDP-glucuronate. UDP-glucose + H2O + 2 NAD+ <=> UDP-glucuronate + 2 NADH + 2 H+ (R00286, EC 1.1.1.22). Catalysed by UDPglucose 6-dehydrogenase: udgA (jk0173).
* O-Phospho-L-serine <=> L-Serine. O-Phospho-L-serine + H2O <=> L-Serine + Orthophosphate (R00582, EC 3.1.3.3). Catalysed by phosphoserine phosphatase: serB (jk0483).
* D-Fructose 1-phosphate <=> Glycerone phosphate. D-Fructose 1-phosphate <=> Glycerone phosphate + D-Glyceraldehyde (R02568, EC 4.1.2.13). Catalysed by fructose-bisphosphate aldolase, class II: fda.
* alpha-D-Glucose <=> beta-D-Glucose (R01602, EC 5.1.3.3). Catalysed by aldose 1-epimerase: jk0287.
* beta-D-Glucose <=> beta-D-Glucose 6-phosphate. ATP + beta-D-Glucose <=> ADP + beta-D-Glucose 6-phosphate (R01600, EC 2.7.1.2). Catalysed by glucokinase: glk (jk0728).
* beta-D-Glucose <=> beta-D-Glucose 6-phosphate. Polyphosphate + beta-D-Glucose <=> Polyphosphate + beta-D-Glucose 6-phosphate (R02187, EC 2.7.1.63). Catalysed by polyphosphate glucokinase: ppgK (jk1086).
* alpha-D-Glucose <=> alpha-D-Glucose 6-phosphate. ATP + alpha-D-Glucose <=> ADP + alpha-D-Glucose 6-phosphate (R01786, EC 2.7.1.2). Catalysed by glucokinase: glk.
* alpha-D-Glucose <=> alpha-D-Glucose 6-phosphate. Polyphosphate + alpha-D-Glucose <=> Polyphosphate + alpha-D-Glucose 6-phosphate (R02189, EC 2.7.1.63). Catalysed by polyphosphate glucokinase: ppgK.
* D-Glucose 1-phosphate <=> alpha-D-Glucose 6-phosphate (R00959, EC 5.4.2.2). Catalysed by phosphoglucomutase: pgm (jk0468).
* Cholesterol <=> Cholest-4-en-3-one. Cholesterol + Oxygen <=> Cholest-4-en-3-one + Hydrogen peroxide (R01459, EC 1.1.3.6). Catalysed by cholesterol oxidase: choE (jk0629).
* L-Homoserine <=> O-Phospho-L-homoserine. ATP + L-Homoserine <=> ADP + O-Phospho-L-homoserine (R01771, EC 2.7.1.39). Catalysed by homoserine kinase: thrB (jk1350).
* O-Phospho-L-homoserine <=> L-Threonine. O-Phospho-L-homoserine + H2O <=> L-Threonine + Orthophosphate (R01466, EC 4.2.3.1). Catalysed by threonine synthase: thrC (jk1351).
* L-Homoserine <=> L-Aspartate 4-semialdehyde. L-Homoserine + NAD+ <=> L-Aspartate 4-semialdehyde + NADH + H+ (R01773, EC 1.1.1.3). Catalysed by homoserine dehydrogenase: hom (jk1352).
* L-Homoserine <=> L-Aspartate 4-semialdehyde. L-Homoserine + NADP+ <=> L-Aspartate 4-semialdehyde + NADPH + H+ (R01775, EC 1.1.1.3). Catalysed by homoserine dehydrogenase: hom.
* L-Homoserine <=> O-Succinyl-L-homoserine. Succinyl-CoA + L-Homoserine <=> CoA + O-Succinyl-L-homoserine (R01777, EC 2.3.1.46). Catalysed by homoserine O-acetyltransferase/O-succinyltransferase: metX (jk1695).
* (S)-Lactate <=> Pyruvate. (S)-Lactate + NAD+ <=> Pyruvate + NADH + H+ (R00703, EC 1.1.1.27). Catalysed by L-lactate dehydrogenase: ldh (jk0113).
* N-Succinyl-LL-2,6-diaminoheptanedioate <=> LL-2,6-Diaminoheptanedioate. N-Succinyl-LL-2,6-diaminoheptanedioate + H2O <=> Succinate + LL-2,6-Diaminoheptanedioate (R02734, EC 3.5.1.18). Catalysed by succinyl-diaminopimelate desuccinylase: dapE (jk1390).
* LL-2,6-Diaminoheptanedioate <=> meso-2,6-Diaminoheptanedioate (R02735, EC 5.1.1.7). Catalysed by diaminopimelate epimerase: dapF (jk1110).
* meso-2,6-Diaminoheptanedioate <=> L-Lysine. meso-2,6-Diaminoheptanedioate <=> L-Lysine + CO2 (R00451, EC 4.1.1.20). Catalysed by diaminopimelate decarboxylase: lysA (jk1353), jk1980.
* D-Allose 6-phosphate <=> D-Allulose 6-phosphate (R09030, EC 5.3.1.6). Catalysed by ribose 5-phosphate isomerase B: rpi.
* (2E)-5-Methylhexa-2,4-dienoyl-CoA <=> 3-Hydroxy-5-methylhex-4-enoyl-CoA. (2E)-5-Methylhexa-2,4-dienoyl-CoA + H2O <=> 3-Hydroxy-5-methylhex-4-enoyl-CoA (R08093, EC 4.2.1.17). Catalysed by enoyl-CoA hydratase: echA1; 3-hydroxyacyl-CoA dehydrogenase / enoyl-CoA hydratase / 3-hydroxybutyryl-CoA epimerase: fadB1.
* 3-Hydroxy-5-methylhex-4-enoyl-CoA <=> 5-Methyl-3-oxo-4-hexenoyl-CoA. 3-Hydroxy-5-methylhex-4-enoyl-CoA + NAD+ <=> 5-Methyl-3-oxo-4-hexenoyl-CoA + NADH + H+ (R08094, EC 1.1.1.35). Catalysed by 3-hydroxyacyl-CoA dehydrogenase / enoyl-CoA hydratase / 3-hydroxybutyryl-CoA epimerase: fadB1.
* O-Phospho-L-serine <=> 3-Phosphonooxypyruvate. O-Phospho-L-serine + 2-Oxoglutarate <=> 3-Phosphonooxypyruvate + L-Glutamate (R04173, EC 2.6.1.52). Catalysed by phosphoserine aminotransferase: serC (jk0425).
* 2,3,4,5-Tetrahydrodipicolinate <=> (2S,4S)-4-Hydroxy-2,3,4,5-tetrahydrodipicolinate. 2,3,4,5-Tetrahydrodipicolinate + NAD+ + H2O <=> (2S,4S)-4-Hydroxy-2,3,4,5-tetrahydrodipicolinate + NADH + H+ (R04198, EC 1.17.1.8). Catalysed by 4-hydroxy-tetrahydrodipicolinate reductase: dapB (jk1131).
* 2,3,4,5-Tetrahydrodipicolinate <=> (2S,4S)-4-Hydroxy-2,3,4,5-tetrahydrodipicolinate. 2,3,4,5-Tetrahydrodipicolinate + NADP+ + H2O <=> (2S,4S)-4-Hydroxy-2,3,4,5-tetrahydrodipicolinate + NADPH + H+ (R04199, EC 1.17.1.8). Catalysed by 4-hydroxy-tetrahydrodipicolinate reductase: dapB.
* 2,3,4,5-Tetrahydrodipicolinate <=> N-Succinyl-2-L-amino-6-oxoheptanedioate. Succinyl-CoA + 2,3,4,5-Tetrahydrodipicolinate + H2O <=> CoA + N-Succinyl-2-L-amino-6-oxoheptanedioate (R04365, EC 2.3.1.117). Catalysed by 2,3,4,5-tetrahydropyridine-2,6-dicarboxylate N-succinyltransferase: dapD (jk1392).
* N-Succinyl-LL-2,6-diaminoheptanedioate <=> N-Succinyl-2-L-amino-6-oxoheptanedioate. N-Succinyl-LL-2,6-diaminoheptanedioate + 2-Oxoglutarate <=> N-Succinyl-2-L-amino-6-oxoheptanedioate + L-Glutamate (R04475, EC 2.6.1.17). Catalysed by acetylornithine/N-succinyldiaminopimelate aminotransferase: argD (jk0844).
* 2-Phenylacetamide <=> Phenylacetic acid. 2-Phenylacetamide + H2O <=> Phenylacetic acid + Ammonia (R02540, EC 3.5.1.4). Catalysed by amidase: jk0118, jk0917.
* Thiobenzamide <=> Thiobenzamide S-oxide. Thiobenzamide + Oxygen + NADPH + H+ <=> Thiobenzamide S-oxide + NADP+ + H2O (R07836, EC 1.14.13.-). Catalysed by monooxygenase: jk2063.
* Thiobenzamide S-oxide <=> Thiobenzamide S,S-dioxide. Thiobenzamide S-oxide + NADPH + H+ + Oxygen <=> Thiobenzamide S,S-dioxide + NADP+ + H2O (R07837, EC 1.14.13.-). Catalysed by monooxygenase: jk2063.
* Benzamide <=> Benzoate. Benzamide + H2O <=> Benzoate + Ammonia (R05590, EC 3.5.1.4). Catalysed by amidase: jk0118, jk0917.

Other genes on the map
* jk1953: alpha-methylacyl-CoA racemase [K01796; EC 5.1.99.4]

Modules complete in this genome
* Pentose phosphate pathway (Pentose phosphate cycle) (M00004)
* Pentose phosphate pathway, oxidative phase, glucose-6P => ribulose-5P (M00006)
* Pentose phosphate pathway, non-oxidative phase, fructose-6P => ribose-5P (M00007)
* Phosphate acetyltransferase-acetate kinase pathway, acetyl-CoA => acetate (M00579)
* CAM (Crassulacean acid metabolism), dark (M00168)
* Methylcitrate cycle (M00982)
